Ribosome - Bifidobacterium bifidum PRL2010
KEGG pathway bbp03010
Organism: Bifidobacterium bifidum PRL2010 (Prokaryotes > Bacteria > Actinomycetota > Bifidobacterium)
Derived from the reference map by orthology, which does not show that the pathway is active here.
Class: Genetic Information Processing > Translation

Genes:
* BBPR_1rRNA16S: 16S ribosomal RNA [K01977]
* BBPR_2rRNA16S: 16S ribosomal RNA [K01977]
* BBPR_3rRNA16S: 16S ribosomal RNA [K01977]
* BBPR_1rRNA23S: 23S ribosomal RNA [K01980]
* BBPR_2rRNA23S: 23S ribosomal RNA [K01980]
* BBPR_3rRNA23S: 23S ribosomal RNA [K01980]
* BBPR_1rRNA5S: 5S ribosomal RNA [K01985]
* BBPR_2rRNA5S: 5S ribosomal RNA [K01985]
* BBPR_3rRNA5S: 5S ribosomal RNA [K01985]
* rpsA (BBPR_0742): RpsA SSU ribosomal protein S1P [K02945]
* rpsB (BBPR_1068): RpsB SSU ribosomal protein S2P [K02967]
* rpsC (BBPR_1551): RpsC 30S ribosomal protein S3 [K02982]
* rpsD (BBPR_0796): RpsD SSU ribosomal protein S4P [K02986]
* rpsE (BBPR_1540): RpsE 30S ribosomal protein S5 [K02988]
* rpsF (BBPR_0271): RpsF SSU ribosomal protein S6P [K02990]
* rpsG (BBPR_1296): RpsG SSU ribosomal protein S7P [K02992]
* rpsH (BBPR_1543): RpsH 30S ribosomal protein S8 [K02994]
* rpsI (BBPR_1568): RpsI 30S ribosomal protein S9 [K02996]
* rpsJ (BBPR_1558): RpsJ 30S ribosomal protein S10 [K02946]
* rpsK (BBPR_1532): RpsK SSU ribosomal protein S11P [K02948]
* rpsL (BBPR_1297): RpsL SSU ribosomal protein S12P [K02950]
* rpsM (BBPR_1533): RpsM SSU ribosomal protein S13P [K02952]
* rpsN (BBPR_1321): RpsN 30S ribosomal protein S14-1 [K02954]
* rpsN (BBPR_1544): RpsN 30S ribosomal protein S14-1 [K02954]
* rpsO (BBPR_1633): RpsO SSU ribosomal protein S15P [K02956]
* rpsP (BBPR_0331): RpsP SSU ribosomal protein S16P [K02959]
* rpsQ (BBPR_1548): RpsQ 30S ribosomal protein S17 [K02961]
* rpsR (BBPR_0273): RpsR SSU ribosomal protein S18P [K02963]
* rpsS (BBPR_1553): RpsS 30S ribosomal protein S19 [K02965]
* rpsT (BBPR_0837): RpsT SSU ribosomal protein S20P [K02968]
* rlpA (BBPR_0222): RlpA LSU ribosomal protein L1P [K02863]
* BBPR_1554: 50S ribosomal protein L2 [K02886]
* rplC (BBPR_1557): RplC 50S ribosomal protein L3 [K02906]
* rplD (BBPR_1556): RplD 50S ribosomal protein L4 [K02926]
* rplE (BBPR_1545): RplE 50S ribosomal protein L5 [K02931]
* rplF (BBPR_1542): RplF 50S ribosomal protein L6 [K02933]
* rplI (BBPR_0274): RplI LSU ribosomal protein L9P [K02939]
* rplJ (BBPR_1594): RplJ LSU ribosomal protein L10P [K02864]
* rplK (BBPR_0221): RplK LSU ribosomal protein L11P [K02867]
* rplL (BBPR_1593): RplL LSU ribosomal protein L12P [K02935]
* rplM (BBPR_1569): RplM 50S ribosomal protein L13 [K02871]
* rplN (BBPR_1547): RplN 50S ribosomal protein L14 [K02874]
* rplO (BBPR_1538): RplO 50S ribosomal protein L15 [K02876]
* rplP (BBPR_1550): RplP 50S ribosomal protein [K02878]
* rplQ (BBPR_1530): RplQ 50S ribosomal protein L17 [K02879]
* rplR (BBPR_1541): RplR 50S ribosomal protein L18 [K02881]
* rplS (BBPR_0370): RplS LSU ribosomal protein L19P [K02884]
* rplT (BBPR_0593): RplT LSU ribosomal protein L20P [K02887]
* rplU (BBPR_0252): RplU LSU ribosomal protein L21P [K02888]
* rplV (BBPR_1552): RplV 50S ribosomal protein [K02890]
* rplW (BBPR_1555): RplW 50S ribosomal protein L23 [K02892]
* rplX (BBPR_1546): RplX 50S ribosomal protein L24 [K02895]
* rplY (BBPR_0831): RplY LSU ribosomal protein L25P [K02897]
* rpmA (BBPR_0253): RpmA LSU ribosomal protein L27P [K02899]
* rpmB (BBPR_0319): RpmB LSU ribosomal protein L28P [K02902]
* rpmB (BBPR_1320): RpmB LSU ribosomal protein L28P [K02902]
* rpmC (BBPR_1549): RpmC 50S ribosomal protein L29 [K02904]
* rpmD (BBPR_1539): RpmD 50S ribosomal protein L30 [K02907]
* rpmE2 (BBPR_1322): RpmE2 LSU ribosomal protein L31P [K02909]
* rpmE2 (BBPR_1397): RpmE2 LSU ribosomal protein L31P [K02909]
* rpmF (BBPR_0345): RpmF LSU ribosomal protein L32P [K02911]
* rpmF (BBPR_1324): RpmF LSU ribosomal protein L32P [K02911]
* rpmG (BBPR_1579): RpmG LSU ribosomal protein L33P [K02913]
* rpmH (BBPR_1843): RpmH LSU ribosomal protein L34P [K02914]
* rpmI (BBPR_0592): RpmI LSU ribosomal protein L35P [K02916]
* BBPR_1323: 50S ribosomal protein L36 [K02919]
* rpmJ (BBPR_1534): RpmJ LSU ribosomal protein L36P [K02919]
